Lreu_LTH2584 (Lactobacillus_reuteri_MM41A_GEM): Folate Metabolism
Organism: Limosilactobacillus reuteri
10 reactions and 14 genes.
The model file names no subsystems; reactions are grouped by the subsystem or pathway that their identifiers have in BiGG, VMH, KEGG or MetaCyc, so a group may be only a fragment of its pathway.

1. Formate-tetrahydrofolate ligase, EC 6.3.4.3
   ATP + Formate + 5,6,7,8-Tetrahydrofolate → 10-Formyltetrahydrofolate + ADP + Phosphate  (cytosol)
   Genes: LR3_RS00820

2. Methenyltetrahydrofolate cyclohydrolase, EC 3.5.4.9
   H2O + 5,10-Methenyltetrahydrofolate ⇌ 10-Formyltetrahydrofolate + H+  (cytosol)
   Genes: LR3_RS06975

3. Glycine Cleavage System, EC 1.4.4.2, 1.8.1.4, 2.1.2.10
   Glycine + Nicotinamide adenine dinucleotide + 5,6,7,8-Tetrahydrofolate → CO2 + 5,10-Methylenetetrahydrofolate + Nicotinamide adenine dinucleotide - reduced + Ammonium  (cytosol)
   Genes: LR3_RS01255 and b2904_missing and b2903_missing and b2905_missing

4. Methylenetetrahydrofolate dehydrogenase (NADP), EC 1.5.1.5
   5,10-Methylenetetrahydrofolate + Nicotinamide adenine dinucleotide phosphate ⇌ 5,10-Methenyltetrahydrofolate + Nicotinamide adenine dinucleotide phosphate - reduced  (cytosol)
   Genes: LR3_RS06975

5. Tetrahydrofolate aminomethyltransferase, EC 2.1.2.10
   H2O + 5,10-Methenyltetrahydrofolate → 5-Formyltetrahydrofolate + H+  (cytosol)
   Genes: LR3_RS09435

6. 5 formyltetrahydrofolate cyclo ligase, EC 6.3.3.2
   5-Formyltetrahydrofolate + ATP → ADP + 5,10-Methenyltetrahydrofolate + Phosphate  (cytosol)
   Genes: LR3_RS07105 or LR3_RS06885

7. 2-amino-4-hydroxy-6-hydroxymethyldihydropteridine diphosphokinase
   2 Amino 4 hydroxy 6 hydroxymethyl 7 8 dihydropteridine + ATP → 2 Amino 4 hydroxy 6 hydroxymethyl 7 8 dihydropteridine diphosphate + AMP + H+  (cytosol)
   Genes: LR3_RS07460 or LR3_RS07465

8. Dihydropteroate synthase, EC 2.5.1.15
   2 Amino 4 hydroxy 6 hydroxymethyl 7 8 dihydropteridine diphosphate + 4-Aminobenzoate → Dihydropteroate + Diphosphate  (cytosol)
   Genes: LR3_RS07445

9. TetrahydrofolateL glutamate gamma ligase  ADP forming, EC 6.3.2.17
   ATP + L-Glutamate + 5,6,7,8-Tetrahydrofolate ⇌ ADP + H+ + Phosphate + Tetrahydrofolyl Glu 2  (cytosol)
   Genes: LR3_RS07455 or LR3_RS00125

10. Unk 49
   2-Amino-4-hydroxy-6-(erythro-1,2,3-trihydroxypropyl)dihydropteridine triphosphate [cytosol] + 2 H2O [cytosol] → Dihydroneopterin [default] + H+ [cytosol] + Phosphate [cytosol] + Diphosphate [cytosol]